Cardiolipin Biosynthesis CL(i-12:0/i-17:0/a-17:0/i-16:0) (SMP0052742, PW053650)

Organism: Homo sapiens
Category: Disease

Description:
Cardiolipin (CL) is an important component of the inner mitochondrial membrane where it constitutes about 20% of the total lipid composition. It is essential for the optimal function of numerous enzymes that are involved in mitochondrial energy metabolism. (Wikipedia) Cardiolipin biosynthesis occurs mainly in the mitochondria, but there also exists an alternative synthesis route for CDP-diacylglycerol that takes place in the endoplasmic reticulum. This second route may supplement this pathway. All membrane-localized enzymes are coloured dark green in the image. First, dihydroxyacetone phosphate (or glycerone phosphate) from glycolysis is used by the cytosolic enzyme glycerol-3-phosphate dehydrogenase [NAD(+)] to synthesize sn-glycerol 3-phosphate. Second, the mitochondrial outer membrane enzyme glycerol-3-phosphate acyltransferase esterifies an acyl-group to the sn-1 position of sn-glycerol 3-phosphate to form 1-acyl-sn-glycerol 3-phosphate (lysophosphatidic acid or LPA). Third, the enzyme 1-acyl-sn-glycerol-3-phosphate acyltransferase converts LPA into phosphatidic acid (PA or 1,2-diacyl-sn-glycerol 3-phosphate) by esterifying an acyl-group to the sn-2 position of the glycerol backbone. PA is then transferred to the inner mitochondrial membrane to continue cardiolipin synthesis. Fourth, magnesium-dependent phosphatidate cytidylyltransferase catalyzes the conversion of PA into CDP-diacylglycerol. Fifth, CDP-diacylglycerol--glycerol-3-phosphate 3-phosphatidyltransferase synthesizes phosphatidylglycerophosphate (PGP). Sixth, phosphatidylglycerophosphatase and protein-tyrosine phosphatase dephosphorylates PGP to form phosphatidylglycerol (PG). Last, cardiolipin synthase catalyzes the synthesis of cardiolipin by transferring a phosphatidyl group from a second CDP-diacylglycerol to PG. It requires a divalent metal cation cofactor. Newly synthesized cardiolipins undergo remodeling, a process carried out by the enzyme tafazzin. A mutated tafazzin gene disrupts this post-synthetic remodeling and causes Barth syndrome (BTHS), an X-linked human disease (PMID: 16973164). BTHS patients seem to lack acyl specificity and consequently, many potential cardiolipin species can exist (PMID: 16226238).

Reactions:
1. NADH + Dihydroxyacetone phosphate + Hydrogen Ion => NAD + Glycerol 3-phosphate; enzyme: Glycerol-3-phosphate dehydrogenase [NAD(+)], cytoplasmic (GPD1)
2. Isododecanoyl-CoA + Glycerol 3-phosphate => Coenzyme A + LPA(i-12:0/0:0); enzyme: Glycerol-3-phosphate acyltransferase 1, mitochondrial (GPAM)
3. LPA(i-12:0/0:0) + Isoheptadecanoyl-CoA => Coenzyme A + PA(i-12:0/i-17:0); enzyme: 1-acyl-sn-glycerol-3-phosphate acyltransferase epsilon (AGPAT5)
4. Cytidine triphosphate + PA(i-12:0/i-17:0) => CDP-DG(i-12:0/i-17:0) + Pyrophosphate; enzyme: Phosphatidate cytidylyltransferase 2 (CDS2); EC 2.7.7.41
5. CDP-DG(i-12:0/i-17:0) + Glycerol 3-phosphate => Cytidine monophosphate + PGP(i-12:0/i-17:0); enzyme: CDP-diacylglycerol--glycerol-3-phosphate 3-phosphatidyltransferase, mitochondrial (PGS1); EC 2.7.8.5
6. PGP(i-12:0/i-17:0) + Water => PG(i-12:0/i-17:0) + Phosphate; enzyme: Phosphatidylglycerophosphatase and protein-tyrosine phosphatase 1 (PTPMT1)
7. CDP-DG(a-17:0/i-16:0) + PG(i-12:0/i-17:0) => Cytidine monophosphate + CL(i-12:0/i-17:0/a-17:0/i-16:0); enzyme: Cardiolipin synthase (CRLS1)

Linked pathways:
Glycolysis via Dihydroxyacetone phosphate

Proteins:
Phosphatidate cytidylyltransferase 2 (CDS2, O95674); Cardiolipin synthase (CRLS1, Q9UJA2); CDP-diacylglycerol--glycerol-3-phosphate 3-phosphatidyltransferase, mitochondrial (PGS1, Q32NB8); Glycerol-3-phosphate acyltransferase 1, mitochondrial (GPAM, Q9HCL2); Glycerol-3-phosphate dehydrogenase [NAD(+)], cytoplasmic (GPD1, P21695); Phosphatidylglycerophosphatase and protein-tyrosine phosphatase 1 (PTPMT1, Q8WUK0); 1-acyl-sn-glycerol-3-phosphate acyltransferase epsilon (AGPAT5, Q9NUQ2)

Metabolites:
CDP-DG(a-17:0/i-16:0); CDP-DG(i-12:0/i-17:0); CL(i-12:0/i-17:0/a-17:0/i-16:0); Coenzyme A; Cytidine monophosphate; Cytidine triphosphate; Dihydroxyacetone phosphate; Glycerol 3-phosphate; Hydrogen Ion; Isododecanoyl-CoA; Isoheptadecanoyl-CoA; LPA(i-12:0/0:0); NAD; NADH; PA(i-12:0/i-17:0); PG(i-12:0/i-17:0); PGP(i-12:0/i-17:0); Phosphate; Pyrophosphate; Water

References:
PMID 16678169, PMID 21173190, PMID 22409430, PMID 18238778, PMID 16460752, PMID 24549054, PMID 7772607, PMID 14702039, PMID 17974005